Escherichia coli str. K-12 substr. MG1655after shrinking model's content (Porthmeus/MeMoMe): genome-scale metabolic model of Escherichia coli str. K-12 substr. MG1655
File tiny_ecoli_keep_inchi_withduplicates.xml in the GitHub repository Porthmeus/MeMoMe.
Authors: Stefania Magnusdottir, Almut Heinken, Laura Kutt, Dmitry A. Ravcheev, Eugen Bauer, Alberto Noronha, Kacy Greenhalgh, Christian Jaeger, Joanna Baginska, Paul Wilmes, Ronan M.T. Fleming, and Ines Thiele.
PubSEED ID: Escherichia coli str. K-12 substr. MG1655 (511145.12) Draft reconstruction ID: Seed511145_12_30032 Draft platform: Kbase Draft created: 6/29/2012
PubSEED ID: Escherichia coli str. K-12 substr. MG1655 (511145.12)
Draft reconstruction ID: Seed511145_12_30032
This work is licensed under a Creative Commons Attribution-NonCommercial-NoDerivatives 4.0 International License.
When using this model in your research works, please cite: Magnusdottir et al., Generation of genome-scale metabolic reconstructions for 773 members of the human gut microbiota, Nat Biotechnol, 2016.

The model has 130 reactions, 139 metabolites and 264 genes. Metabolites by compartment: cytoplasm 115, extracellular 24.

Subsystems (reactions, genes):
- Exchange/demand reaction: 28, 105
- Pentose phosphate pathway: 13, 14
- Transport, extracellular: 12, 19
- Glycine, serine, alanine, and threonine metabolism: 10, 13
- Glycolysis/gluconeogenesis: 9, 17
- Methionine and cysteine metabolism: 7, 9
- Pyruvate metabolism: 7, 15
- Citric acid cycle: 6, 11
- Nucleotide interconversion: 5, 5
- Arginine and proline metabolism: 4, 8
- Reactions with no subsystem: 4, 10
- Alanine and aspartate metabolism: 4, 5
- Folate metabolism: 4, 3
- NAD metabolism: 4, 6
- Urea cycle: 2, 3
- Glutamate metabolism: 2, 2
- Sulfur metabolism: 2, 3
- Starch and sucrose metabolism: 2, 3
- Purine catabolism: 1, 3
- Nucleotide salvage pathway: 1, 1
- Purine synthesis: 1, 1
- Glyoxylate and dicarboxylate metabolism: 1, 8
- Vitamin B2 metabolism: 1, 2

Biomass reaction biomass with less metabolic requirement: 0.50006 L-alanine + 0.0078094 S-Adenosyl-L-methionine + 0.28827 L-argininium(1+) + 0.23468 L-asparagine + 0.23468 L-aspartate(1-) + 40.1701 ATP + 0.0078094 calcium(2+) + 0.0078094 Chloride + Protein biosynthesis + DNA replication + RNA transcription => Produced biomass + 40 proton + 39.9922 hydrogenphosphate + 0.6024 Diphosphate